L-proline biosynthesis I in Haemophilus parainfluenzae ATCC 33392
Subsystem of Generated by homology with MetaCyc database (JunGeng/Microbiota-D3), a genome-scale metabolic model of Haemophilus parainfluenzae ATCC 33392. It holds 3 reactions and 3 genes.

1. glutamate 5-kinase;gamma-glutamyl kinase, EC 2.7.2.11
   ATP + L-glutamate → ADP + gamma-L-glutamyl 5-phosphate  (system)
   Genes: proB [WP_005696815.1]

2. glutamate-5-semialdehyde dehydrogenase;gamma-glutamyl phosphate reductase, EC 1.2.1.41
   gamma-L-glutamyl 5-phosphate + NADPH + H+ → L-glutamate-5-semialdehyde + NADP+ + phosphate  (system)
   Genes: proA [WP_005695750.1]

3. pyrroline-5-carboxylate reductase;PCA reductase, EC 1.5.1.2
   (S)-1-pyrroline-5-carboxylate + NADH-P-OR-NOP + 2 H+ → NAD(P)+ + L-proline  (system)
   Genes: proC [WP_032822522.1]